1262887.0 (lanl/friendlyNets), a genome-scale metabolic model of Eubacterium sp. CAG:252: subsystems with one or two reactions
The model file names no subsystems; reactions are grouped by the subsystem or pathway that their identifiers have in BiGG, VMH, KEGG or MetaCyc, so a group may be only a fragment of its pathway.

1. L-cysteinylglycine dipeptidase, EC 3.4.11.1, 3.4.11.2, 3.4.11.23
   H2O + Cys-Gly <-> Glycine + L-Cysteine  (cytosol)
   Genes: CDB67718.1 or CDB68957.1
2. gamma-L-Glutamyl-L-cysteine:glycine ligase (ADP-forming), EC 6.3.2.3
   ATP + Glycine + gamma-Glutamylcysteine -> ADP + Phosphate + GSH + H+  (cytosol)
   Genes: CDB69344.1
Subsystem: Glutathione metabolism

1. (S)-3-Hydroxybutanoyl-CoA:NADP+ oxidoreductase, EC 1.1.1.157
   NADP + (S)-3-Hydroxybutyryl-CoA <-> NADPH + Acetoacetyl-CoA + H+  (cytosol)
   Genes: CDB67682.1
2. 4-Carboxymuconolactone carboxy-lyase, EC 4.1.1.44
   4-Carboxymuconolactone + H+ -> 3-oxoadipate-enol-lactone + CO2  (cytosol)
   Genes: CDB67234.1 or CDB69019.1
Subsystem: Benzoate degradation

1. S-ribosylhomocysteine lyase, EC 4.4.1.21
   S-Ribosylhomocysteine -> Homocysteine + 4-5-dihydroxy-2-3-pentanedione  (cytosol)
   Genes: CDB69292.1
Subsystem: S-adenosyl-L-methionine cycle I

1. diphosphate phosphohydrolase, EC 3.6.1.1
   H2O + PPi -> 2 Phosphate + H+  (cytosol)
   Genes: CDB67717.1
Subsystem: (aminomethyl)phosphonate degradation

1. ATP:acetate phosphotransferase, EC 2.7.2.1, 2.7.2.15
   ATP + Acetate <-> Acetylphosphate + ADP  (cytosol)
   Genes: CDB69513.1
2. acetyl-CoA:phosphate acetyltransferase, EC 2.3.1.8
   Phosphate + Acetyl-CoA <-> CoA + Acetylphosphate  (cytosol)
   Genes: CDB69514.1
Subsystem: Taurine and hypotaurine metabolism

1. 2-deoxy-D-gluconate 3-dehydrogenase, EC 1.1.1.125
   2-Deoxy-D-gluconate + NAD <-> 3-Dehydro-2-deoxy-D-gluconate + NADH + H+  (cytosol)
   Genes: CDB67747.1 or CDB67737.1 or CDB68412.1
Subsystem: 2-deoxy-D-glucose 6-phosphate degradation

1. AMP,sulfite:acceptor oxidoreductase (adenosine-5'-phosphosulfate-forming), EC 1.8.99.2
   FADH2 + APS -> FAD + AMP + 2 H+ + Sulfite  (cytosol)
   Genes: CDB67606.1 and CDB67607.1
2. adenosine 3',5'-bisphosphate,sulfite:oxidized-thioredoxin oxidoreductase (3'-phosphoadenosine-5'-phosphosulfate -forming), EC 1.8.4.8
   3-phosphoadenylylsulfate + trdrd -> Adenosine 3-5-bisphosphate + H+ + Sulfite + trdox  (cytosol)
   Genes: CDB69030.1 or CDB68341.1 or CDB67225.1
Subsystem: Sulfur metabolism

1. L-Aspartate-4-semialdehyde hydro-lyase (adding pyruvate and cyclizing), EC 4.2.1.52
   L-Aspartate4-semialdehyde + Pyruvate -> Dihydrodipicolinate + 2 H2O + H+  (cytosol)
   Genes: CDB68878.1
Subsystem: L-lysine biosynthesis I

1. ammonia:NAD+ oxidoreductase, EC 1.7.1.10, 1.7.99.1
   H2O + NAD + NH3 <-> Hydroxylamine + NADH + 2 H+  (cytosol)
   Genes: CDB69406.1
2. carbamate hydro-lyase, EC 3.5.1.110, 4.2.1.104
   Carbamate + 2 H+ -> CO2 + NH3  (cytosol)
Subsystem: Nitrogen metabolism

1. Farnesyl diphosphate:Isopentenyl diphosphate farnesyl cistransferase, EC 2.5.1.-
   Farnesyldiphosphate + Isopentenyldiphosphate -> trans,trans,cis-Geranylgeranyl diphosphate + PPi + H+  (cytosol)
   Genes: CDB68500.1
Subsystem: rubber biosynthesis

1. rxn02527, EC 1.1.1.-
   Butanal + NADH + H+ <-> n-Butanol + NAD  (cytosol)
   Genes: CDB67356.1
2. Acetoacetate:CoA ligase (AMP-forming), EC 6.2.1.16
   Acetoacetate + ATP + CoA -> PPi + AMP + H+ + Acetoacetyl-CoA  (cytosol)
   Genes: CDB69277.1 or CDB67700.1 or CDB69205.1
Subsystem: Butanoate metabolism

1. Phosphoenolpyruvate:glycerone phosphotransferase, EC 2.7.1.121
   Glycerone + Phosphoenolpyruvate <-> Pyruvate + Glycerone-phosphate  (cytosol)
   Genes: CDB68054.1 or CDB67940.1 or CDB68913.1
Subsystem: glycerol degradation V

1. F(1)-ATPase, EC 3.6.3.14, 7.1.2.2
   ADP [cytosol] + Phosphate [cytosol] + 4 H+ [extracellular space] <-> H2O [cytosol] + ATP [cytosol] + 3 H+ [cytosol]
   Genes: CDB67466.1 or CDB67573.1 or CDB67464.1 or CDB67575.1 or CDB67574.1 or CDB67465.1 or (CDB67572.1 and (CDB67469.1 or CDB67569.1) and (CDB67468.1 or CDB67570.1) and (CDB67568.1 or CDB67470.1) and (CDB67467.1 or CDB67571.1))
2. coupling factors (F0, F1 and CF1), EC 3.6.3.14, 7.1.2.2
   ADP [cytosol] + Phosphate [cytosol] + 4 H+ [extracellular space] -> H2O [cytosol] + ATP [cytosol] + 3 H+ [cytosol]
Subsystem: ATP biosynthesis

1. S-adenosyl-L-methionine:uroporphyrinogen-III C-methyltransferase, EC 2.1.1.107
   S-Adenosyl-L-methionine + UroporphyrinogenIII <-> Precorrin 1 + S-Adenosyl-homocysteine + H+  (cytosol)
   Genes: CDB67601.1
2. S-adenosyl-L-methionine:precorrin-1 C-methyltransferase, EC 2.1.1.107
   S-Adenosyl-L-methionine + Precorrin 1 <-> Precorrin 2 + S-Adenosyl-homocysteine  (cytosol)
   Genes: CDB67601.1
Subsystem: adenosylcobalamin biosynthesis II (aerobic)

1. alanine racemase, EC 5.1.1.1
   L-Alanine <-> D-Alanine  (cytosol)
   Genes: CDB67287.1
2. D-AlanineD-Alanine ligase (ADP-forming), EC 6.3.2.4
   ATP + 2 D-Alanine -> ADP + Phosphate + H+ + Ala-Ala  (cytosol)
   Genes: CDB69126.1
Subsystem: D-Alanine metabolism

1. D-lactate dehydrogenase, EC 1.1.-.-, 1.1.2.4, 1.1.5.-
   D-Lactate + Ubiquinone-8 -> Pyruvate + Ubiquinol-8  (cytosol)
   Genes: CDB68772.1 or CDB68246.1
Subsystem: superpathway of methylglyoxal degradation

1. geranylgeranyl-diphosphate:isopentenyl-diphosphate transtransferase, EC 2.5.1.81
   Geranylgeranyl diphosphate + Isopentenyldiphosphate -> pendp + PPi + H+  (cytosol)
   Genes: CDB68573.1
Subsystem: ophiobolin F biosynthesis

1. ATP:glycerol 3-phosphotransferase, EC 2.7.1.30
   ATP + Glycerol -> ADP + H+ + Glycerol-3-phosphate  (cytosol)
   Genes: CDB68429.1
2. Glycerol:NAD+ oxidoreductase, EC 1.1.1.-, 1.1.1.1, 1.1.1.21
   NAD + Glycerol <-> NADH + H+ + D-Glyceraldehyde  (cytosol)
   Genes: CDB68178.1
Subsystem: Glycerolipid metabolism

1. 5-Aminopentanamide amidohydrolase, EC 3.5.1.30
   5-Aminopentanamide + H2O -> 5-Aminopentanoate + NH3  (cytosol)
   Genes: CDB67292.1
2. 6-Amino-2-oxohexanoate cyclation
   2-Oxo-6-aminocaproate -> delta1-Piperideine-2-carboxylate + H2O + H+  (cytosol)
Subsystem: Lysine degradation

1. acyl-coenzyme A ligase, EC 6.2.1.3
   ATP + CoA + ocdca -> strcoa + PPi + AMP + H+  (cytosol)
   Genes: CDB69277.1 or CDB67700.1 or CDB69205.1
2. acyl-coenzyme A ligase, EC 6.2.1.3
   ATP + CoA + Myristic acid -> Myristoyl-CoA + PPi + AMP + H+  (cytosol)
   Genes: CDB69277.1 or CDB67700.1 or CDB69205.1
Subsystem: long-chain fatty acid activation

1. (R)-3-Hydroxytetradecanoly-[acyl-carrier-protein]:UDP-N-acetyl-glucosamine 3-O-(3-hydroxytetradecanoyl)transferase, EC 2.3.1.129
   UDP-N-acetylglucosamine + H+ + HMA -> UDP-3-O-(beta-hydroxymyristoyl)-N-acetylglucosamine + ACP  (cytosol)
   Genes: CDB69145.1 or CDB69509.1
Subsystem: Lipopolysaccharide biosynthesis

1. acyl-[acyl-carrier-protein] synthetase  (n-C10:0), EC 6.2.1.20
   Decanoate + ATP + ACP -> PPi + AMP + H+ + Decanoyl-ACP  (cytosol)
   Genes: CDB69145.1 or CDB69509.1
Subsystem: 9-decynoate biosynthesis

1. ATP:Sedoheptulose 7-phosphate 1-phosphotransferase, EC 2.7.1.11
   ATP + Sedoheptulose7-phosphate -> ADP + H+ + Sedoheptulose 1,7-bisphosphate  (cytosol)
   Genes: CDB68691.1 or CDB69035.1
Subsystem: sedoheptulose bisphosphate bypass

1. RXN0-5306, EC 5.1.3.-, 5.1.3.32
   alpha-L-Rhamnose <-> beta-L-Rhamnose  (cytosol)
   Genes: CDB67804.1
Subsystem: superpathway of fucose and rhamnose degradation

1. thiamin phosphate synthase, EC 2.5.1.3
   (2R,5Z)-4-methyl-5-[2-(phosphonatooxy)ethylidene]-2,5-dihydro-1,3-thiazole-2-carboxylate + 2 H+ + 4-Amino-2-methyl-5-diphosphomethylpyrimidine -> CO2 + PPi + Thiamine phosphate  (cytosol)
   Genes: CDB67556.1
Subsystem: thiamine diphosphate biosynthesis I (E. coli)

1. ATP:[ThiS] adenylyltransferase, EC 2.7.7.73, 2.7.7.M15
   Adenylated-ThiS-Proteins + PPi -> ATP + C-terminal Gly-Gly residue  (cytosol)
   Genes: CDB68343.1
2. thiazole synthase, EC 2.8.1.10
   C-terminal Gly-Gly residue + 2 H2O + H+ + (2R,5Z)-4-methyl-5-[2-(phosphonatooxy)ethylidene]-2,5-dihydro-1,3-thiazole-2-carboxylate -> Iminoglycine + C-terminal Gly-NH-CH(2)-C(O)SH residue + 1-deoxy-D-xylulose5-phosphate  (cytosol)
   Genes: CDB69007.1
Subsystem: thiazole biosynthesis II (aerobic bacteria)

1. rxn42709_c0, EC 4.1.99.19
   NADPH + S-Adenosyl-L-methionine + L-Tyrosine <-> p-Cresol + NADP + L-Methionine + 5'-Deoxyadenosine + Iminoglycine  (cytosol)
   Genes: CDB69006.1
Subsystem: thiazole biosynthesis I (facultative anaerobic bacteria)

1. rxn43581_c0, EC 1.17.7.3
   Oxidized-flavodoxins + H2O + 1-Hydroxy-2-methyl-2-butenyl 4-diphosphate <-> Reduced-flavodoxins + 2 H+ + 2-C-methyl-D-erythritol2-4-cyclodiphosphate  (cytosol)
   Genes: CDB68504.1
Subsystem: methylerythritol phosphate pathway I

1. maltodextrin phosphorylase, EC 2.4.1.1
   Phosphate + Maltotetraose -> Glucose-1-phosphate + Amylotriose  (cytosol)
   Genes: CDB67455.1 or CDB68808.1
Subsystem: glycogen degradation I

1. rxn02989
   2-Amino-3-carboxymuconate semialdehyde -> H2O + Quinolinate  (cytosol)
Subsystem: Tryptophan metabolism

1. RXN-8243
   H2O2 + 2-Oxo-6-aminocaproate -> H2O + CO2 + 5-Aminopentanoate  (cytosol)
Subsystem: L-lysine degradation VII

1. UDP-N-acetyl-D-mannosamine:N-acetyl-beta-D-glucosaminyldiphosphoundecaprenol beta-1,4-N-acetylmannosaminyltransferase, EC 2.4.1.187
   UDP-N-acetyl-D-mannosamine + Undecaprenyl diphospho N-acetyl-glucosamine -> N-Acetyl-beta-D-mannosaminyl-1,4-N-acetyl-D- glucosaminyldiphosphoundecaprenol + UDP  (cytosol)
Subsystem: poly(ribitol phosphate) wall teichoic acid biosynthesis I (B. subtilis)

1. UDP-N-acetyl-D-glucosamine:undecaprenyl-phosphate N-acetyl-D-glucosamine phosphotransferase, EC 2.7.8.33
   UDP-N-acetylglucosamine + Undecaprenylphosphate -> UMP + Undecaprenyl diphospho N-acetyl-glucosamine  (cytosol)
Subsystem: enterobacterial common antigen biosynthesis

1. UDPglucose:D-glucose-6-phosphate 1-alpha-D-glucosyltransferase, EC 2.4.1.15
   UDP + Trehalose 6-phosphate -> UDP-glucose + D-glucose-6-phosphate  (cytosol)
Subsystem: trehalose biosynthesis I

1. L-tyrosine:pyruvate aminotransferase, EC 2.6.1.58
   Pyruvate + L-Tyrosine -> L-Alanine + p-hydroxyphenylpyruvate  (cytosol)
Subsystem: Tyrosine metabolism